# Fatty acid biosynthesis - Staphylococcus aureus subsp. aureus SA268 (CA-MRSA)
KEGG pathway saug00061
Organism: Staphylococcus aureus subsp. aureus SA268 (CA-MRSA) (Prokaryotes > Bacteria > Bacilli > Staphylococcus)
Genes are placed on KEGG's reference pathway by orthology. The organism may not use every step.
Class: Metabolism > Lipid metabolism

Fatty acid biosynthesis, elongation (module M00083, complete in this genome)
(1) Acetyl-[acyl-carrier protein] + Malonyl-[acyl-carrier protein] => Acetoacetyl-[acp]. Acetyl-[acyl-carrier protein] + Malonyl-[acyl-carrier protein] <=> Acetoacetyl-[acp] + CO2 + Acyl-carrier protein (R04355, EC 2.3.1.179). Catalysed by 3-oxoacyl-[acyl-carrier-protein] synthase II: fabF (SA268_0868).
(2) Acetoacetyl-[acp] <=> (3R)-3-Hydroxybutanoyl-[acyl-carrier protein]. (3R)-3-Hydroxybutanoyl-[acyl-carrier protein] + NADP+ <=> Acetoacetyl-[acp] + NADPH + H+ (R04533, EC 1.1.1.100). Catalysed by 3-oxoacyl-[acyl-carrier protein] reductase: fabG (SA268_1123), SA268_1173.
(3) (3R)-3-Hydroxybutanoyl-[acyl-carrier protein] <=> But-2-enoyl-[acyl-carrier protein]. (3R)-3-Hydroxybutanoyl-[acyl-carrier protein] <=> But-2-enoyl-[acyl-carrier protein] + H2O (R04428, EC 4.2.1.59). Catalysed by 3-hydroxyacyl-[acyl-carrier-protein] dehydratase: fabZ (SA268_2012).
(4) But-2-enoyl-[acyl-carrier protein] <=> Butyryl-[acp]. Butyryl-[acp] + NAD+ <=> But-2-enoyl-[acyl-carrier protein] + NADH + H+ (R04429, EC 1.3.1.9). Catalysed by enoyl-[acyl-carrier protein] reductase I: fabI (SA268_0895). Alternatively: Butyryl-[acp] + NADP+ <=> But-2-enoyl-[acyl-carrier protein] + NADPH + H+ (R04430, EC 1.3.1.10). Catalysed by enoyl-[acyl-carrier protein] reductase I: fabI.
(5) Butyryl-[acp] + Malonyl-[acyl-carrier protein] => 3-Oxohexanoyl-[acp]. Butyryl-[acp] + Malonyl-[acyl-carrier protein] <=> 3-Oxohexanoyl-[acp] + CO2 + Acyl-carrier protein (R04952, EC 2.3.1.179). Catalysed by 3-oxoacyl-[acyl-carrier-protein] synthase II: fabF.
(6) 3-Oxohexanoyl-[acp] <=> (3R)-3-Hydroxyhexanoyl-[acyl-carrier protein]. (3R)-3-Hydroxyhexanoyl-[acyl-carrier protein] + NADP+ <=> 3-Oxohexanoyl-[acp] + NADPH + H+ (R04953, EC 1.1.1.100). Catalysed by 3-oxoacyl-[acyl-carrier protein] reductase: fabG, SA268_1173.
(7) (3R)-3-Hydroxyhexanoyl-[acyl-carrier protein] <=> trans-Hex-2-enoyl-[acp]. (3R)-3-Hydroxyhexanoyl-[acyl-carrier protein] <=> trans-Hex-2-enoyl-[acp] + H2O (R04954, EC 4.2.1.59). Catalysed by 3-hydroxyacyl-[acyl-carrier-protein] dehydratase: fabZ.
(8) trans-Hex-2-enoyl-[acp] <=> Hexanoyl-[acp]. Hexanoyl-[acp] + NAD+ <=> trans-Hex-2-enoyl-[acp] + NADH + H+ (R04955, EC 1.3.1.9). Catalysed by enoyl-[acyl-carrier protein] reductase I: fabI. Alternatively: Hexanoyl-[acp] + NADP+ <=> trans-Hex-2-enoyl-[acp] + NADPH + H+ (R04956, EC 1.3.1.10). Catalysed by enoyl-[acyl-carrier protein] reductase I: fabI.
(9) Hexanoyl-[acp] + Malonyl-[acyl-carrier protein] => 3-Oxooctanoyl-[acp]. Hexanoyl-[acp] + Malonyl-[acyl-carrier protein] <=> 3-Oxooctanoyl-[acp] + CO2 + Acyl-carrier protein (R04957, EC 2.3.1.179). Catalysed by 3-oxoacyl-[acyl-carrier-protein] synthase II: fabF.
(10) 3-Oxooctanoyl-[acp] <=> (3R)-3-Hydroxyoctanoyl-[acyl-carrier protein]. (3R)-3-Hydroxyoctanoyl-[acyl-carrier protein] + NADP+ <=> 3-Oxooctanoyl-[acp] + NADPH + H+ (R04536, EC 1.1.1.100). Catalysed by 3-oxoacyl-[acyl-carrier protein] reductase: fabG, SA268_1173.
(11) (3R)-3-Hydroxyoctanoyl-[acyl-carrier protein] <=> trans-Oct-2-enoyl-[acp]. (3R)-3-Hydroxyoctanoyl-[acyl-carrier protein] <=> trans-Oct-2-enoyl-[acp] + H2O (R04537, EC 4.2.1.59). Catalysed by 3-hydroxyacyl-[acyl-carrier-protein] dehydratase: fabZ.
(12) trans-Oct-2-enoyl-[acp] <=> Octanoyl-[acp]. Octanoyl-[acp] + NAD+ <=> trans-Oct-2-enoyl-[acp] + NADH + H+ (R04958, EC 1.3.1.9). Catalysed by enoyl-[acyl-carrier protein] reductase I: fabI. Alternatively: Octanoyl-[acp] + NADP+ <=> trans-Oct-2-enoyl-[acp] + NADPH + H+ (R04959, EC 1.3.1.10). Catalysed by enoyl-[acyl-carrier protein] reductase I: fabI.
(13) Octanoyl-[acp] + Malonyl-[acyl-carrier protein] => 3-Oxodecanoyl-[acp]. Octanoyl-[acp] + Malonyl-[acyl-carrier protein] <=> 3-Oxodecanoyl-[acp] + CO2 + Acyl-carrier protein (R04960, EC 2.3.1.179). Catalysed by 3-oxoacyl-[acyl-carrier-protein] synthase II: fabF.
(14) 3-Oxodecanoyl-[acp] <=> (3R)-3-Hydroxydecanoyl-[acyl-carrier protein]. (3R)-3-Hydroxydecanoyl-[acyl-carrier protein] + NADP+ <=> 3-Oxodecanoyl-[acp] + NADPH (R04534, EC 1.1.1.100). Catalysed by 3-oxoacyl-[acyl-carrier protein] reductase: fabG, SA268_1173.
(15) (3R)-3-Hydroxydecanoyl-[acyl-carrier protein] <=> trans-Dec-2-enoyl-[acp]. (3R)-3-Hydroxydecanoyl-[acyl-carrier protein] <=> trans-Dec-2-enoyl-[acp] + H2O (R04535, EC 4.2.1.59). Catalysed by 3-hydroxyacyl-[acyl-carrier-protein] dehydratase: fabZ.
(16) trans-Dec-2-enoyl-[acp] <=> Decanoyl-[acp]. Decanoyl-[acp] + NAD+ <=> trans-Dec-2-enoyl-[acp] + NADH + H+ (R04961, EC 1.3.1.9). Catalysed by enoyl-[acyl-carrier protein] reductase I: fabI. Alternatively: Decanoyl-[acp] + NADP+ <=> trans-Dec-2-enoyl-[acp] + NADPH + H+ (R04962, EC 1.3.1.10). Catalysed by enoyl-[acyl-carrier protein] reductase I: fabI.
(17) Decanoyl-[acp] + Malonyl-[acyl-carrier protein] => 3-Oxododecanoyl-[acp]. Decanoyl-[acp] + Malonyl-[acyl-carrier protein] <=> 3-Oxododecanoyl-[acp] + CO2 + Acyl-carrier protein (R04963, EC 2.3.1.179). Catalysed by 3-oxoacyl-[acyl-carrier-protein] synthase II: fabF.
(18) 3-Oxododecanoyl-[acp] <=> (3R)-3-Hydroxydodecanoyl-[acyl-carrier protein]. (3R)-3-Hydroxydodecanoyl-[acyl-carrier protein] + NADP+ <=> 3-Oxododecanoyl-[acp] + NADPH + H+ (R04964, EC 1.1.1.100). Catalysed by 3-oxoacyl-[acyl-carrier protein] reductase: fabG, SA268_1173.
(19) (3R)-3-Hydroxydodecanoyl-[acyl-carrier protein] <=> trans-Dodec-2-enoyl-[acp]. (3R)-3-Hydroxydodecanoyl-[acyl-carrier protein] <=> trans-Dodec-2-enoyl-[acp] + H2O (R04965, EC 4.2.1.59). Catalysed by 3-hydroxyacyl-[acyl-carrier-protein] dehydratase: fabZ.
(20) trans-Dodec-2-enoyl-[acp] <=> Dodecanoyl-[acyl-carrier protein]. Dodecanoyl-[acyl-carrier protein] + NAD+ <=> trans-Dodec-2-enoyl-[acp] + NADH + H+ (R04724, EC 1.3.1.9). Catalysed by enoyl-[acyl-carrier protein] reductase I: fabI. Alternatively: Dodecanoyl-[acyl-carrier protein] + NADP+ <=> trans-Dodec-2-enoyl-[acp] + NADPH + H+ (R04725, EC 1.3.1.10). Catalysed by enoyl-[acyl-carrier protein] reductase I: fabI.
(21) Dodecanoyl-[acyl-carrier protein] + Malonyl-[acyl-carrier protein] => 3-Oxotetradecanoyl-[acp]. Dodecanoyl-[acyl-carrier protein] + Malonyl-[acyl-carrier protein] <=> 3-Oxotetradecanoyl-[acp] + CO2 + Acyl-carrier protein (R04726, EC 2.3.1.179). Catalysed by 3-oxoacyl-[acyl-carrier-protein] synthase II: fabF.
(22) 3-Oxotetradecanoyl-[acp] <=> (3R)-3-Hydroxytetradecanoyl-[acyl-carrier protein]. (3R)-3-Hydroxytetradecanoyl-[acyl-carrier protein] + NADP+ <=> 3-Oxotetradecanoyl-[acp] + NADPH + H+ (R04566, EC 1.1.1.100). Catalysed by 3-oxoacyl-[acyl-carrier protein] reductase: fabG, SA268_1173.
(23) (3R)-3-Hydroxytetradecanoyl-[acyl-carrier protein] <=> trans-Tetradec-2-enoyl-[acp]. (3R)-3-Hydroxytetradecanoyl-[acyl-carrier protein] <=> trans-Tetradec-2-enoyl-[acp] + H2O (R04568, EC 4.2.1.59). Catalysed by 3-hydroxyacyl-[acyl-carrier-protein] dehydratase: fabZ.
(24) trans-Tetradec-2-enoyl-[acp] <=> Tetradecanoyl-[acp]. Tetradecanoyl-[acp] + NAD+ <=> trans-Tetradec-2-enoyl-[acp] + NADH + H+ (R04966, EC 1.3.1.9). Catalysed by enoyl-[acyl-carrier protein] reductase I: fabI. Alternatively: Tetradecanoyl-[acp] + NADP+ <=> trans-Tetradec-2-enoyl-[acp] + NADPH + H+ (R04967, EC 1.3.1.10). Catalysed by enoyl-[acyl-carrier protein] reductase I: fabI.
(25) Tetradecanoyl-[acp] + Malonyl-[acyl-carrier protein] => 3-Oxohexadecanoyl-[acp]. Tetradecanoyl-[acp] + Malonyl-[acyl-carrier protein] <=> 3-Oxohexadecanoyl-[acp] + CO2 + Acyl-carrier protein (R04968, EC 2.3.1.179). Catalysed by 3-oxoacyl-[acyl-carrier-protein] synthase II: fabF.
(26) 3-Oxohexadecanoyl-[acp] <=> (3R)-3-Hydroxypalmitoyl-[acyl-carrier protein]. (3R)-3-Hydroxypalmitoyl-[acyl-carrier protein] + NADP+ <=> 3-Oxohexadecanoyl-[acp] + NADPH + H+ (R04543, EC 1.1.1.100). Catalysed by 3-oxoacyl-[acyl-carrier protein] reductase: fabG, SA268_1173.
(27) (3R)-3-Hydroxypalmitoyl-[acyl-carrier protein] <=> trans-Hexadec-2-enoyl-[acp]. (3R)-3-Hydroxypalmitoyl-[acyl-carrier protein] <=> trans-Hexadec-2-enoyl-[acp] + H2O (R04544, EC 4.2.1.59). Catalysed by 3-hydroxyacyl-[acyl-carrier-protein] dehydratase: fabZ.
(28) trans-Hexadec-2-enoyl-[acp] <=> Hexadecanoyl-[acp]. Hexadecanoyl-[acp] + NAD+ <=> trans-Hexadec-2-enoyl-[acp] + NADH + H+ (R04969, EC 1.3.1.9). Catalysed by enoyl-[acyl-carrier protein] reductase I: fabI. Alternatively: Hexadecanoyl-[acp] + NADP+ <=> trans-Hexadec-2-enoyl-[acp] + NADPH + H+ (R04970, EC 1.3.1.10). Catalysed by enoyl-[acyl-carrier protein] reductase I: fabI.

Fatty acid biosynthesis, initiation (module M00082, complete in this genome)
(1) Acetyl-CoA <=> Malonyl-CoA. ATP + Acetyl-CoA + HCO3- <=> ADP + Orthophosphate + Malonyl-CoA (R00742, EC 6.4.1.2). Catalysed by acetyl-CoA carboxylase, biotin carboxylase subunit: accC (SA268_1485), SA268_1563; acetyl-CoA carboxylase carboxyl transferase subunit alpha: accA (SA268_1647); acetyl-CoA carboxylase carboxyl transferase subunit beta: accD (SA268_1648); acetyl-CoA carboxylase biotin carboxyl carrier protein: accB (SA268_1486), SA268_1564.
(2) Malonyl-CoA => Malonyl-[acyl-carrier protein]. Malonyl-CoA + Acyl-carrier protein <=> CoA + Malonyl-[acyl-carrier protein] (R01626, EC 2.3.1.39). Catalysed by [acyl-carrier-protein] S-malonyltransferase: fabD (SA268_1122).
(3) From the substrate of step 1: Acetyl-CoA => Acetyl-[acyl-carrier protein]. Reaction R01624. No gene is listed for this step.
(4) Acetyl-[acyl-carrier protein] + Malonyl-[acyl-carrier protein] => Acetoacetyl-[acp]. Reaction R04355 (fabF), as in step 1 of module M00083.
Alternative to steps 3-4: Acetyl-CoA + Malonyl-[acyl-carrier protein] => Acetoacetyl-[acp]. Acetyl-CoA + Malonyl-[acyl-carrier protein] <=> Acetoacetyl-[acp] + CoA + CO2 (R10707, EC 2.3.1.180). Catalysed by 3-oxoacyl-[acyl-carrier-protein] synthase III: fabH (SA268_0867).

Further reactions
Hexadecanoic acid => Palmitoyl-CoA. ATP + Hexadecanoic acid + CoA <=> AMP + Palmitoyl-CoA + Diphosphate (R01280, EC 6.2.1.3). Catalysed by long-chain-fatty-acid---CoA ligase: fadE (SA268_0203), SA268_0528.
Acyl-[acyl-carrier protein] + Malonyl-[acyl-carrier protein] => 3-Oxoacyl-[acyl-carrier protein]. Acyl-[acyl-carrier protein] + Malonyl-[acyl-carrier protein] <=> 3-Oxoacyl-[acyl-carrier protein] + CO2 + Acyl-carrier protein (R02768, EC 2.3.1.179). Catalysed by 3-oxoacyl-[acyl-carrier-protein] synthase II: fabF.
3-Oxoacyl-[acyl-carrier protein] <=> (3R)-3-Hydroxyacyl-[acyl-carrier protein]. (3R)-3-Hydroxyacyl-[acyl-carrier protein] + NADP+ <=> 3-Oxoacyl-[acyl-carrier protein] + NADPH + H+ (R02767, EC 1.1.1.100). Catalysed by 3-oxoacyl-[acyl-carrier protein] reductase: fabG, SA268_1173.
(3R)-3-Hydroxyacyl-[acyl-carrier protein] <=> trans-2,3-Dehydroacyl-[acyl-carrier protein]. (3R)-3-Hydroxyacyl-[acyl-carrier protein] <=> trans-2,3-Dehydroacyl-[acyl-carrier protein] + H2O (R10208, EC 4.2.1.59). Catalysed by 3-hydroxyacyl-[acyl-carrier-protein] dehydratase: fabZ.
trans-2,3-Dehydroacyl-[acyl-carrier protein] <=> Acyl-[acyl-carrier protein]. Acyl-[acyl-carrier protein] + NAD+ <=> trans-2,3-Dehydroacyl-[acyl-carrier protein] + NADH + H+ (R01403, EC 1.3.1.9). Catalysed by enoyl-[acyl-carrier protein] reductase I: fabI.
trans-2,3-Dehydroacyl-[acyl-carrier protein] <=> Acyl-[acyl-carrier protein]. Acyl-[acyl-carrier protein] + NADP+ <=> trans-2,3-Dehydroacyl-[acyl-carrier protein] + NADPH + H+ (R01404, EC 1.3.1.10). Catalysed by enoyl-[acyl-carrier protein] reductase I: fabI.
Hexadecanoyl-[acp] + Malonyl-[acyl-carrier protein] => 3-Oxostearoyl-[acp]. Hexadecanoyl-[acp] + Malonyl-[acyl-carrier protein] <=> 3-Oxostearoyl-[acp] + Acyl-carrier protein + CO2 (R07762, EC 2.3.1.179). Catalysed by 3-oxoacyl-[acyl-carrier-protein] synthase II: fabF.
3-Oxostearoyl-[acp] <=> (3R)-3-Hydroxyoctadecanoyl-[acyl-carrier protein]. 3-Oxostearoyl-[acp] + NADPH + H+ <=> (3R)-3-Hydroxyoctadecanoyl-[acyl-carrier protein] + NADP+ (R07763, EC 1.1.1.100). Catalysed by 3-oxoacyl-[acyl-carrier protein] reductase: fabG, SA268_1173.
(3R)-3-Hydroxyoctadecanoyl-[acyl-carrier protein] <=> (2E)-Octadecenoyl-[acp]. (3R)-3-Hydroxyoctadecanoyl-[acyl-carrier protein] <=> (2E)-Octadecenoyl-[acp] + H2O (R07764, EC 2.3.1.-, 4.2.1.-). Catalysed by 3-hydroxyacyl-[acyl-carrier-protein] dehydratase: fabZ.
(2E)-Octadecenoyl-[acp] <=> Octadecanoyl-[acyl-carrier protein]. (2E)-Octadecenoyl-[acp] + NADH + H+ <=> Octadecanoyl-[acyl-carrier protein] + NAD+ (R07765, EC 1.3.1.9). Catalysed by enoyl-[acyl-carrier protein] reductase I: fabI.
Long-chain fatty acid => Long-chain acyl-CoA. ATP + Long-chain fatty acid + CoA <=> AMP + Diphosphate + Long-chain acyl-CoA (R00390, EC 6.2.1.3). Catalysed by long-chain-fatty-acid---CoA ligase: fadE, SA268_0528.

Other genes on the map
acpP (SA268_1124): acyl carrier protein [K02078]

Modules complete in this genome
beta-Oxidation, acyl-CoA synthesis (M00086)
Fatty acid biosynthesis, initiation (M00082)
Fatty acid biosynthesis, elongation (M00083)
